One subsystem of AGORA2 Escherichia coli DEC8C, a genome-scale metabolic model of Escherichia coli DEC8C, version 2.01: 25 reactions and 36 genes.

1. aconitase (half-reaction A, Citrate hydro-lyase), EC 4.2.1.3
   Citrate ⇌ cis-Aconitate + H2O  (cytosol)
   Genes: ECDEC8C_RS01275 or (ECDEC8C_RS10520 and ECDEC8C_RS10520)

2. aconitase (half-reaction B, Isocitrate hydro-lyase), EC 4.2.1.3
   cis-Aconitate + H2O ⇌ Isocitrate  (cytosol)
   Genes: ECDEC8C_RS01275 or (ECDEC8C_RS10520 and ECDEC8C_RS10520)

3. isocitrate dehydrogenase NAD irreversible
   Isocitrate + NAD+ → 2-Oxoglutarate + CO2 + NADH  (cytosol)

4. 2-oxoglutarate dehydrogenase, EC 1.2.4.2
   2-Oxoglutarate + H+ + Thiamine diphosphate → 3-Carboxy-1-hydroxypropyl-ThPP + CO2  (cytosol)
   Genes: 868172.3.1021_12.peg or 868172.3.1022_11.peg or 868172.3.250_13.peg

5. 3-Carboxy-1-hydroxypropyl-ThPP:lipoamide, EC 1.2.4.2
   3-Carboxy-1-hydroxypropyl-ThPP + lipoamide ⇌ S-Succinyldihydrolipoamide + Thiamine diphosphate  (cytosol)
   Genes: 868172.3.1021_12.peg or 868172.3.1022_11.peg or 868172.3.250_13.peg

6. Isocitrate Dehydrogenase (NADP), EC 1.1.1.42
   Isocitrate + NADP+ → 2-Oxoglutarate + CO2 + NADPH  (cytosol)
   Genes: 868172.3.1872_7.peg

7. Isocitrate lyase, EC 4.1.3.1
   Isocitrate → glyoxylate + Succinate  (cytosol)
   Genes: 868172.3.5565_41.peg

8. succinate dehydrogenase
   FAD + Succinate → FADH2 + Fumarate  (cytosol)

9. fumarate reductase, EC 1.3.99.1
   Fumarate + Menaquinol 8 → Menaquinone 8 + Succinate  (cytosol)
   Genes: 868172.3.5909_22.peg or 868172.3.5911_24.peg or 868172.3.5912_26.peg

10. Malate dehydrogenase (menaquinone 8 as acceptor), EC 1.1.5.4
   L-malate + Menaquinone 8 → Menaquinol 8 + Oxaloacetate  (cytosol)
   Genes: 868172.3.3445_40.peg

11. Malate Dehydrogenase, EC 1.1.1.299, 1.1.1.37
   L-malate + NAD+ ⇌ H+ + NADH + Oxaloacetate  (cytosol)
   Genes: 868172.3.1106_38.peg or 868172.3.4719_38.peg

12. ITP oxaloacetate carboxy lyase adding ITP phosphoenolpyruvate forming, irreversible
   ITP(3-) + Oxaloacetate → CO2 + IDP(3-) + Phosphoenolpyruvate  (cytosol)
   Genes: ECDEC8C_RS25985

13. Oxaloacetate synthase, reversible, EC 2.3.3.1, 2.3.3.3, 4.1.3.7
   Citrate + CoA + H+ ⇌ Acetyl-CoA + H2O + Oxaloacetate  (cytosol)
   Genes: 868172.3.1030.peg

14. phosphoenolpyruvate carboxykinase, EC 4.1.1.49
   ATP + Oxaloacetate → ADP + CO2 + Phosphoenolpyruvate  (cytosol)
   Genes: ECDEC8C_RS24660

15. succinate dehydrogenase (irreversible) (menaquinone8)
   Menaquinone 8 + Succinate → Fumarate + Menaquinol 8  (cytosol)
   Genes: 868172.3.1026_33.peg or 868172.3.1027_29.peg

16. fumarate reductase, EC 1.3.99.1
   2-Demethylmenaquinol 8 + Fumarate → 2-Demethylmenaquinone 8 + Succinate  (cytosol)
   Genes: 868172.3.5909_22.peg or 868172.3.5911_24.peg or 868172.3.5912_26.peg

17. succinate dehydrogenase (irreversible), EC 1.3.5.2
   Ubiquinone-8 + Succinate → Fumarate + Ubiquinol-8  (cytosol)
   Genes: 868172.3.1026_33.peg or 868172.3.1027_29.peg

18. fumarate reductase, EC 1.3.99.1
   Fumarate + Ubiquinol-8 → Ubiquinone-8 + Succinate  (cytosol)

19. succinyl-CoA synthetase (ADP-forming), EC 6.2.1.5
   ATP + CoA + Succinate ⇌ ADP + phosphate + Succinyl-CoA  (cytosol)
   Genes: 868172.3.1019_20.peg or 868172.3.1020_21.peg

20. succinyl-CoA:enzyme N6-(dihydrolipoyl)lysine S-succinyltransferase, irreversible
   dihydrolipoamide + Succinyl-CoA → S-Succinyldihydrolipoamide + CoA  (cytosol)
   Genes: 868172.3.1021_12.peg or 868172.3.1022_11.peg or 868172.3.250_13.peg

21. Fumarase, EC 4.2.1.2
   Fumarate + H2O ⇌ L-malate  (cytosol)
   Genes: 868172.3.2552_36.peg or 868172.3.2553_34.peg or 868172.3.5727_35.peg or 868172.3.5928_36.peg

22. (S)-Malate:FAD oxidoreductase, irreversible
   FAD + L-malate → FADH2 + Oxaloacetate  (cytosol)
   Genes: WP_000758087.1 or ECDEC8C_RS17325

23. Malate dehydrogenase (ubiquinone 8 as acceptor), EC 1.1.5.4
   L-malate + Ubiquinone-8 → Oxaloacetate + Ubiquinol-8  (cytosol)
   Genes: 868172.3.3445_40.peg

24. Citrate Lyase, EC 4.1.3.6
   Citrate → Acetate + Oxaloacetate  (cytosol)
   Genes: ECDEC8C_RS04250 or ECDEC8C_RS04245 or ECDEC8C_RS04255

25. succinate dehyrdogenase, EC 1.3.99.1
   FADH2 + Ubiquinone-8 ⇌ FAD + Ubiquinol-8  (cytosol)
   Genes: ((ECDEC8C_RS05180 or ECDEC8C_RS29865) and (ECDEC8C_RS29860 or WP_000775549.1 or ECDEC8C_RS05185)) or ECDEC8C_RS05195 or ECDEC8C_RS05190

Subsystem: Citric acid cycle